Aflatoxin biosynthesis in Neisseria meningitidis serogroup B (strain M01-240149)
Subsystem of Path2Models BMID000000142824, a genome-scale metabolic model of Neisseria meningitidis serogroup B (strain M01-240149). It holds 1 reaction and 4 genes.
The model assigns no subsystems; reactions are grouped by the KEGG pathway of their KEGG reaction, so a group may be only a fragment of its pathway. Arrows are two-way because the pipeline did not curate directions.

- H(+) + malonyl-CoA(5-) + ADP + phosphate <=> acetyl-CoA(4-) + ATP + bicarbonate in the intracellular. Acetyl-CoA:carbon-dioxide ligase (ADP-forming) (EC 6.4.1.2), encoded by NMBM01240149_0327 or NMBM01240149_0328 or NMBM01240149_0989 or NMBM01240149_1414.

Genes: NMBM01240149_0327, NMBM01240149_0328, NMBM01240149_0989, NMBM01240149_1414